One subsystem of AGORA2 Streptococcus pneumoniae GA17457, a genome-scale metabolic model of Streptococcus pneumoniae GA17457, version 2.01: 11 reactions and 9 genes.

reaction | equation | compartment | EC | gene rule | PMID
NAD Kinase | ATP + NAD+ => ADP + H+ + NADP+ | cytosol | 2.7.1.23 | SPAR46_RS08865 | -
NAD kinase (dTTP) | dTTP + NAD+ => dTDP + H+ + NADP+ | cytosol | 2.7.1.23 | SPAR46_RS08865 | -
Nicotinate-Nucleotide Diphosphorylase (Carboxylating) | 2 H+ + 5-Phospho-alpha-D-ribose 1-diphosphate + quinolinate(2-) => CO2 + Nicotinate D-ribonucleotide + Diphosphate | cytosol | 2.4.2.19 | 760787.3.2024.peg | -
Nicotinate-Nucleotide Adenylyltransferase | ATP + H+ + Nicotinate D-ribonucleotide => Deamino-NAD+ + Diphosphate | cytosol | 2.7.7.1, 2.7.7.18 | 760787.3.1732_4.peg | -
NAD synthase (nh3) | ATP + Deamino-NAD+ + Ammonium => AMP + H+ + NAD+ + Diphosphate | cytosol | 6.3.1.5, 6.3.5.1 | 760787.3.1396.peg | -
Nicotinate-nucleotide dimethylbenzimidazole phosphoribosyltransferase | 5,6-Dimethylbenzimidazole + Nicotinate D-ribonucleotide => N1-(5-Phospho-alpha-D-ribosyl)-5,6-dimethylbenzimidazole + H+ + Nicotinate | cytosol | 2.4.2.21 | - | -
NAPRTase | H+ + Nicotinate + 5-Phospho-alpha-D-ribose 1-diphosphate => Nicotinate D-ribonucleotide + Diphosphate | cytosol | 2.4.2.11 | SPAR46_RS10140 | -
nucleotide phosphatase | H+ + Nicotinate + alpha-D-Ribose 1-phosphate <=> Nicotinate D-ribonucleoside + phosphate | cytosol | 2.4.2.1 | SPAR46_RS07535 or SPAR46_RS07555 | -
NADH peroxidase | Hydrogen peroxide + H+ + NADH => 2 H2O + NAD+ | cytosol | - | SPAR46_RS10355 | -
Purine-Nucleoside Phosphorylase | phosphate + N-Ribosylnicotinamide <=> H+ + Nicotinamide + alpha-D-Ribose 1-phosphate | cytosol | 2.4.2.-, 2.4.2.1 | (SPAR46_RS07535 or SPAR46_RS07555) or SPAR46_RS07535 | -
nicotinamidase | H2O + Nicotinamide => Nicotinate + Ammonium | cytosol | 3.5.1.19 | SPAR46_RS10935 | -

Genes: SPAR46_RS08865, 760787.3.1396.peg, SPAR46_RS10140, SPAR46_RS10935, 760787.3.1732_4.peg, 760787.3.2024.peg, SPAR46_RS07535, SPAR46_RS07555, SPAR46_RS10355

Subsystem: NAD metabolism